EMBL GEMs Oligella urethralis DSM 7531: Alanine and Aspartate Metabolism
Organism: Oligella urethralis DSM 7531
9 reactions and 11 genes.
The model file names no subsystems; reactions are grouped by the subsystem or pathway that their identifiers have in BiGG, VMH, KEGG or MetaCyc, so a group may be only a fragment of its pathway.

- L-Alanine ⇌ D-Alanine in the cytosol. Alanine racemase (EC 5.1.1.1), encoded by alr [WP_026156795_1].
- D-Alanine + FAD + H2O → FADH2 + Ammonium + Pyruvate in the cytosol. D-Amino acid dehydrogenase (EC 1.4.99.1), encoded by DYH35_RS01195 [WP_018025564_1] or DYH35_RS04035 [WP_018027327_1].
- 2-Oxoglutarate + L-Alanine ⇌ L-Glutamate + Pyruvate in the cytosol. L-alanine transaminase (EC 2.6.1.2), encoded by alaC [WP_018026181_1] or DYH35_RS09035 [WP_018026800_1].
- 2-Oxoglutarate + L-Aspartate ⇌ L-Glutamate + Oxaloacetate in the cytosol. Aspartate transaminase (EC 2.6.1.1), encoded by DYH35_RS09035 [WP_018026800_1] or DYH35_RS10730 [WP_018027405_1].
- 4-Phospho-L-aspartate + H+ + NADPH → L-Aspartate 4-semialdehyde + NADP+ + Phosphate in the cytosol. Aspartate semialdehyde dehydrogenase  irreversible (EC 1.2.1.11), encoded by asd [WP_018026075_1].
- L-Asparagine + H2O → L-Aspartate + Ammonium in the periplasm. L-asparaginase (EC 3.5.1.38), encoded by DYH35_RS00675 [WP_018025457_1].
- L-Asparagine + H2O → L-Aspartate + Ammonium in the cytosol. L-asparaginase (EC 3.5.1.38), encoded by DYH35_RS00675 [WP_018025457_1] or DYH35_RS06540 [WP_018026596_1] or DYH35_RS02180 [WP_018027038_1].
- L-Aspartate + ATP + Ammonium → AMP + L-Asparagine + H+ + Diphosphate in the cytosol. Asparagine synthetase (EC 6.3.1.1), encoded by DYH35_RS00675 [WP_018025457_1].
- L-Aspartate → Fumarate + Ammonium in the cytosol. L-aspartase (EC 4.3.1.1), encoded by DYH35_RS00420 [WP_018025407_1].